Lipoic acid metabolism in Bacteroides ihuae
Subsystem of 1852362.3 (emmamglass/ProbioticsAndWomensHealth), a genome-scale metabolic model of Bacteroides ihuae. It holds 3 reactions and 3 genes.
The model file names no subsystems; reactions are grouped by the subsystem or pathway that their identifiers have in BiGG, VMH, KEGG or MetaCyc, so a group may be only a fragment of its pathway.
Identifiers like bcac:CGC64_11715 are KEGG genes, often of other species, which seem to stand in for this genome's matching genes.

1. octanoyl-[acp]:protein N6-octanoyltransferase (rxn07580_c), EC 2.3.1.181
   Apoprotein + Octanoyl-ACP <=> Protein N6-(octanoyl)lysine + H+ + ACP  (cytosol)
   Genes: bcac:CGC64_11715 or pgi:PG_1343

2. ATP:lipoate adenylyltransferase (rxn15699_c), EC 2.7.7.63
   (R)-Lipoic acid + ATP => PPi + Lipoyl-AMP  (cytosol)
   Genes: dys:G7050_00550

3. rxn07585 (rxn07585_c), EC 2.7.7.63
   Lipoyl-AMP + Apoprotein <=> AMP + 2 H+ + Protein N6-(lipoyl)lysine  (cytosol)
   Genes: dys:G7050_00550